SRR9206215.asm1 (Gibbons-Lab/2021_microbiome_course_data): Glycolysis / Gluconeogenesis
Organism: an organism or community that the file does not name
29 reactions and 47 genes.
The model file names no subsystems; reactions are grouped by the subsystem or pathway that their identifiers have in BiGG, VMH, KEGG or MetaCyc, so a group may be only a fragment of its pathway.

1. Alcohol dehydrogenase (ethanol, NADP), EC 1.1.1.1, 1.1.1.184, 1.1.1.2, 1.1.1.21, 1.1.1.71
   Ethanol + NADP+ ⇌ Acetaldehyde + H+ + NADPH  (cytosol)
   Genes: k141_42_284 or k141_42_75 or k141_82_134
   KEGG R00746; MetaNetX MNXR95726

2. Enolase, EC 4.2.1.11
   D-Glycerate 2-phosphate ⇌ H2O + Phosphoenolpyruvate  (cytosol)
   Genes: k141_42_122
   Rhea 10164, 10165; KEGG R00658; MetaNetX MNXR97932

3. Pyruvate kinase, EC 2.7.1.40
   ADP + H+ + Phosphoenolpyruvate → ATP + Pyruvate  (cytosol)
   Genes: k141_76_90 or k141_88_379
   Rhea 18157, 18158; KEGG R00200; MetaNetX MNXR103371

4. L-lactate dehydrogenase, EC 1.1.1.27
   L-Lactate + NAD+ ⇌ H+ + NADH + Pyruvate  (cytosol)
   Genes: k141_16_66
   Rhea 23444, 23445; KEGG R00703; MetaNetX MNXR101040

5. Pyruvate dehydrogenase, EC 1.2.1.51, 1.2.4.1, 1.8.1.4, 2.3.1.12
   CoA + NAD+ + Pyruvate → Acetyl-CoA + CO2 + NADH  (cytosol)
   Genes: k141_54_52 or k141_88_236 or (k141_54_52 and k141_88_236) or (k141_54_53 and k141_88_236) or (k141_15_44 and k141_54_52 and k141_54_53) or (k141_54_50 and k141_54_52 and k141_54_53) or (k141_54_52 and k141_54_53 and k141_88_236)
   Rhea 28042, 28043; KEGG R00209; MetaNetX MNXR102425

6. Pyruvate-ferredoxin oxidoreductase, EC 1.2.7.1, 1.2.7.11
   CoA + 2 Oxidized ferredoxin + Pyruvate → Acetyl-CoA + CO2 + 2 Reduced ferredoxin + H+  (cytosol)
   Genes: k141_46_30 or (k141_46_30 and k141_54_63 and k141_54_64 and k141_54_66)
   KEGG R01196; MetaNetX MNXR103066

7. Glucose-1-phosphatase, EC 3.1.3.10
   D-Glucose 1-phosphate + H2O → D-Glucose + Phosphate  (cytosol)
   Genes: k141_88_372
   Rhea 19933, 19934; KEGG R00304; MetaNetX MNXR99844

8. Aldose 1-epimerase (glucose)
   D-Glucose (glc__bD_c) ⇌ D-Glucose (glc__D_c)  (cytosol)
   Genes: k141_54_81 or k141_88_502
   MetaNetX MNXR138465

9. Hexokinase (D-glucose:ATP), EC 2.7.1.1, 2.7.1.2
   ATP + D-Glucose → ADP + D-Glucose 6-phosphate + H+  (cytosol)
   Genes: k141_54_111 or k141_90_17 or k141_99_2
   Rhea 17825, 17826; KEGG R00299; MetaNetX MNXR100612

10. Glucose-6-phosphate phosphatase, EC 3.1.3.58, 3.1.3.9
   D-Glucose 6-phosphate + H2O → D-Glucose + Phosphate  (cytosol)
   Genes: k141_42_249
   Rhea 16689, 16690; KEGG R00303; MetaNetX MNXR99912

11. Glucose-6-phosphate isomerase, EC 5.3.1.9
   D-Glucose 6-phosphate ⇌ D-Fructose 6-phosphate  (cytosol)
   Genes: k141_19_40
   MetaNetX MNXR102535

12. Fructose 6-phosphate aldolase, EC 4.1.2
   D-Fructose 6-phosphate ⇌ Dihydroxyacetone + Glyceraldehyde 3-phosphate  (cytosol)
   Genes: k141_36_70
   Rhea 28002, 28003; MetaNetX MNXR99075

13. Fructose-bisphosphate aldolase, EC 4.1.2.13
   D-Fructose 1,6-bisphosphate ⇌ Dihydroxyacetone phosphate + Glyceraldehyde 3-phosphate  (cytosol)
   Genes: k141_17_52 or k141_46_2
   Rhea 14729, 14730; KEGG R01068; MetaNetX MNXR99459

14. Triose-phosphate isomerase, EC 5.3.1.1
   Dihydroxyacetone phosphate ⇌ Glyceraldehyde 3-phosphate  (cytosol)
   Genes: k141_16_81 or k141_35_11
   Rhea 18585, 18586; KEGG R01015; MetaNetX MNXR104918

15. Glyceraldehyde-3-phosphate dehydrogenase, EC 1.2.1.12, 1.2.1.59
   Glyceraldehyde 3-phosphate + NAD+ + Phosphate ⇌ 3-Phospho-D-glyceroyl phosphate + H+ + NADH  (cytosol)
   Genes: k141_59_19
   Rhea 10300, 10301; KEGG R01061; MetaNetX MNXR100040

16. Phosphoglycerate kinase, EC 2.7.2.3
   3-Phospho-D-glycerate + ATP ⇌ 3-Phospho-D-glyceroyl phosphate + ADP  (cytosol)
   Genes: k141_35_11
   Rhea 14801, 14802; KEGG R01512; MetaNetX MNXR102538

17. GD3P2
   Glyceraldehyde 3-phosphate + H2O + NADP+ → 3-Phospho-D-glycerate + 2 H+ + NADPH  (cytosol)
   Genes: k141_88_166

18. Phosphoglycerate mutase, EC 5.4.2.1, 5.4.2.11, 5.4.2.12
   D-Glycerate 2-phosphate ⇌ 3-Phospho-D-glycerate  (cytosol)
   Genes: k141_16_108 or k141_36_72 or k141_88_461
   Rhea 15901, 15902; KEGG R01518; MetaNetX MNXR102547

19. Glucose 6 phosphate isomerase, EC 5.3.1.9
   Beta D glucose 6 phosphate ⇌ D-Fructose 6-phosphate  (cytosol)
   Genes: k141_19_40
   KEGG R03321; MetaNetX MNXR99910

20. Phosphofructokinase, EC 2.7.1.11
   ATP + D-Fructose 6-phosphate → ADP + D-Fructose 1,6-bisphosphate + H+  (cytosol)
   Genes: k141_17_48 or k141_19_94 or k141_54_48 or k141_88_377 or (k141_17_48 and k141_19_94)
   Rhea 16109, 16110; MetaNetX MNXR102507

21. Fructose-bisphosphatase, EC 3.1.3.11
   D-Fructose 1,6-bisphosphate + H2O → D-Fructose 6-phosphate + Phosphate  (cytosol)
   Genes: k141_44_51 or k141_54_143 or k141_88_372
   Rhea 11064, 11065; MetaNetX MNXR99465

22. Glucose-6-phosphateisomerase,glycosome
   Alpha-D-glucose 6 phosphate ⇌ D-Fructose 6-phosphate  (cytosol)
   Genes: k141_19_40

23. Glucose-1-phosphatase, EC 3.1.3.10
   D-Glucose 1-phosphate + H2O → D-Glucose + Phosphate  (periplasm)
   Genes: k141_31_90
   Rhea 19933, 19934; KEGG R00304; MetaNetX MNXR99844

24. Glycine-cleavage complex, EC 1.8.1.4
   Dihydrolipolprotein H2S2X + NAD+ → H+ + Lipoylprotein S2X + NADH  (cytosol)
   Genes: k141_15_44 or k141_88_236 or (k141_34_3 and k141_69_48 and k141_88_236)
   KEGG R03815; MetaNetX MNXR100069

25. Glucokinase/hexokinase (glc-A)
   ATP + Alpha D-glucose → ADP + Alpha-D-glucose 6 phosphate + H+  (cytosol)
   Genes: k141_54_111

26. Phosphoglucomutase, EC 5.4.2.2, 5.4.2.5
   D-Glucose 1-phosphate ⇌ Alpha-D-glucose 6 phosphate  (cytosol)
   Genes: k141_6_5
   Rhea 23536, 23537; KEGG R00959; MetaNetX MNXR102528

27. Phosphoenolpyruvate carboxykinase (GTP), EC 4.1.1.32
   GTP + Oxaloacetate → CO2 + GDP + Phosphoenolpyruvate  (cytosol)
   Genes: k141_76_31
   Rhea 10388, 10389; KEGG R00431; MetaNetX MNXR102487

28. 1,4-alpha-glucan branching enzyme (glycogen -> bglycogen), EC 2.4.1.18
   Glycogen C6H10O5 → Branching glycogen  (cytosol)
   Genes: k141_51_259
   MetaNetX MNXR100155

29. Glycogen debranching enzyme (bglycogen -> glycogen), EC 2.4.1.18
   Branching glycogen → Glycogen C6H10O5  (cytosol)
   Genes: k141_36_75
   MetaNetX MNXR100155

Genes: k141_42_284, k141_42_75, k141_82_134, k141_42_122, k141_36_70, k141_17_52, k141_46_2, k141_44_51, k141_54_143, k141_88_372, k141_31_90, k141_19_40, k141_42_249, k141_54_81, k141_88_502, k141_59_19, k141_15_44, k141_88_236, k141_34_3, k141_69_48, k141_88_166, k141_51_259, k141_36_75, k141_54_111, k141_90_17, k141_99_2, k141_16_66, k141_54_52, k141_54_53, k141_54_50, k141_76_31, k141_17_48, k141_19_94, k141_54_48, k141_88_377, k141_6_5, k141_35_11, k141_16_108, k141_36_72, k141_88_461, k141_46_30, k141_54_63, k141_54_64, k141_54_66, k141_76_90, k141_88_379, k141_16_81